Nucleotide sugar metabolism in Cutibacterium acnes HL092PA1
Subsystem of AGORA2 Cutibacterium acnes HL092PA1, a genome-scale metabolic model of Cutibacterium acnes HL092PA1, version 2.01. It holds 3 reactions and 5 genes.

- CDP-3,6-dideoxy-D-glucose <-> CDP-3,6-dideoxy-D-mannose in the cytosol. CDP-3,6-dideoxy-D-glucose 2-epimerase, encoded by HMPREF9584_RS09400.
- dTTP + D-Glucose 1-phosphate + H+ -> dTDP-glucose(2-) + Diphosphate in the cytosol. Glucose-1-Phosphate Thymidylyltransferase (EC 2.7.7.24), encoded by WP_002522732.1 or HMPREF9584_RS08225.
- ATP + alpha-D-Ribose 5-phosphate <-> ADP + H+ + D-Ribose 1,5-bisphosphate in the cytosol. ATP:D-ribose-5-phosphate 1-phosphotransferase, encoded by HMPREF9584_RS04395 or WP_002518996.1.